Lahtvee2016 - Automatically generated model for S. cerevisiae - etoh40_3 (BioModels MODEL1511100005): Fatty acid degradation
Organism: Saccharomyces cerevisiae
3 reactions.

reaction | equation | compartment | EC | gene rule | PMID
POX1_1_OLD: Acyl-coenzyme A oxidase | octadecanoyl-CoA + O2 -> hydrogen peroxide + trans-2-C18-CoA | cytosol | 1.3.3.6 | - | -
POX1_2_OLD: Acyl-coenzyme A oxidase | palmitoyl-CoA + O2 -> hydrogen peroxide + trans-2-C16-CoA | cytosol | 1.3.3.6 | - | -
POX1_3_OLD: Acyl-coenzyme A oxidase | myristoyl-CoA + O2 -> hydrogen peroxide + trans-2-C14-CoA | cytosol | 1.3.3.6 | - | -